# Biosynthesis of various plant secondary metabolites - Mannheimia haemolytica D171
KEGG pathway mham00999
Organism: Mannheimia haemolytica D171 (Prokaryotes > Bacteria > other Gammaproteobacteria > Mannheimia)
Projected from a reference pathway through KEGG orthologs, so not all of it need apply to this organism.
Class: Metabolism > Biosynthesis of other secondary metabolites

[Reactions]
* L-Methionine => S-Adenosyl-L-methionine. Orthophosphate + Diphosphate + S-Adenosyl-L-methionine <=> ATP + L-Methionine + H2O (R00177, EC 2.5.1.6). Catalysed by S-adenosylmethionine synthetase: J450_10310.
* 3-Dehydroshikimate => 3,5-Dehydroshikimate. 3-Dehydroshikimate + NADP+ <=> 3,5-Dehydroshikimate + NADPH + H+ (R12885, EC 1.1.1.25). Catalysed by shikimate dehydrogenase: J450_04355.
